Galactose metabolism in Enterococcus faecium VRE 84
Subsystem of AGORA2 Enterococcus faecium VRE 84, a genome-scale metabolic model of Enterococcus faecium VRE 84, version 2.01. It holds 10 reactions and 14 genes.

1. 6-phospho-beta-galactosidase (6PGALSZ), EC 3.2.1.85
   H2O + Lactose 6-phosphate <=> 6-Phospho-D-galactose + D-glucose  (cytosol)

2. 6-phospho-beta-galactosidase (6PGALSZ2i), EC 3.2.1.85
   H2O + Lactose 6-phosphate <=> 6-Phospho-D-galactose + beta D-glucose  (cytosol)
   Genes: SMG_RS04245 or SMG_RS16260

3. galactose-6-phosphate isomerase (GAL6PI), EC 5.3.1.26
   6-Phospho-D-galactose <=> D-Tagatose 6-phosphate  (cytosol)
   Genes: SMG_RS16290 or SMG_RS16285

4. b-galactosidase (LACZ), EC 3.2.1.23
   H2O + Lactose => D-Galactose + D-glucose  (cytosol)
   Genes: SMG_RS12895 or SMG_RS12890

5. Galactokinase (GALK), EC 2.7.1.6
   ATP + D-Galactose => ADP + D-galactopyranose 1-phosphate + H+  (cytosol)
   Genes: SMG_RS06225

6. Galactose-1-Phosphate Uridylyltransferase (GALT), EC 2.7.7.10, 2.7.7.64
   D-galactopyranose 1-phosphate + H+ + UTP <=> Diphosphate + UDP-D-galactose(2-)  (cytosol)
   Genes: SMG_RS13410

7. UDPglucose 4-Epimerase (UDPG4E), EC 5.1.3.2
   UDPglucose <=> UDP-D-galactose(2-)  (cytosol)
   Genes: SMG_RS08280 or SMG_RS13415

8. UDPglucose-Hexose-1-Phosphate Uridylyltransferase (UGLT), EC 2.7.7.12
   D-galactopyranose 1-phosphate + UDPglucose <=> D-Glucose 1-phosphate + UDP-D-galactose(2-)  (cytosol)

9. UTP-Glucose-1-Phosphate Uridylyltransferase (GALU), EC 2.7.7.9
   D-Glucose 1-phosphate + H+ + UTP <=> Diphosphate + UDPglucose  (cytosol)
   Genes: SMG_RS14670 or SMG_RS09700

10. Tagatose-bisphosphate aldolase (TGBPA), EC 4.1.2.40
   D-Tagatose 1,6-biphosphate <=> Dihydroxyacetone phosphate + Glyceraldehyde 3-phosphate  (cytosol)
   Genes: SMG_RS14365 or SMG_RS16275